One subsystem of reduced_model_S23 (LewisLabUCSD/iCHO3K), a genome-scale metabolic model of an organism or community that the file does not name: 31 reactions and 39 genes.

- 2-oxoglutarate + l-isoleucine <-> l-glutamate(1-) + (s)-3-methyl-2-oxopentanoate in the cytosol. isoleucine transaminase (EC 2.6.1.42), encoded by Bcat1.
- 2-oxoglutarate + l-leucine <-> l-glutamate(1-) + 4-methyl-2-oxopentanoate in the cytosol. leucine transaminase (EC 2.6.1.42, 2.6.1.6, 2.6.1.67), encoded by Bcat1.
- 2-oxoglutarate + l-valine <-> l-glutamate(1-) + 3-methyl-2-oxobutanoate in the cytosol. valine transaminase (EC 2.6.1.42, 2.6.1.6), encoded by Bcat1.
- coenzyme a + nicotinamide adenine dinucleotide + 4-methyl-2-oxopentanoate -> nicotinamide adenine dinucleotide - reduced + co2 + isovaleryl-coa in the mitochondrion. 2-oxoisovalerate dehydrogenase (acylating; 4-methyl-2-oxopentaoate), mitochondrial (EC 1.2.1, 1.2.1.25), encoded by (LOC100759869 and Bckdhb and Bckdha and Dld) or (Bckdha and Bckdhb and LOC100759869 and LOC100774281).
- flavin adenine dinucleotide oxidized + isovaleryl-coa -> flavin adenine dinucleotide reduced + 3-methylbut-2-enoyl-coa in the mitochondrion. acyl-CoA dehydrogenase (isovaleryl-CoA), mitochondrial (EC 1.3.8.4, 1.3.8.7, 1.3.99.10), encoded by Ivd.
- atp c10h12n5o13p3 + bicarbonate + 3-methylbut-2-enoyl-coa -> proton + adp c10h12n5o10p2 + phosphate + 3-methylglutaconyl-coa in the mitochondrion. methylcrotonoyl-CoA carboxylase, mitochondrial (EC 6.4.1.4), encoded by Mccc1 and Mccc2.
- h2o + 3-methylglutaconyl-coa <-> hydroxymethylglutaryl coa c27h39n7o20p3s in the mitochondrion. methylglutaconyl-CoA hydratase (reversible), mitochondrial (EC 4.2.1.18), encoded by Auh.
- ubiquinone-10 + isovaleryl-coa <-> ubiquinol-10 + 3-methylbut-2-enoyl-coa in the mitochondrion. 3-Methylbutanoyl Coenzyme A: (Acceptor) 2, 3-Oxidoreductase Valine, Leucine And Isoleucine Degradation, encoded by Acadm or Ivd.
- coenzyme a + nicotinamide adenine dinucleotide + 3-methyl-2-oxobutanoate -> nicotinamide adenine dinucleotide - reduced + co2 + isobutyryl-coa in the mitochondrion. 2-oxoisovalerate dehydrogenase (acylating; 3-methyl-2-oxobutanoate), mitochondrial (EC 1.2.1.25), encoded by (LOC100759869 and Bckdhb and Bckdha and Dld) or (Bckdha and Bckdhb and LOC100759869 and LOC100774281).
- flavin adenine dinucleotide oxidized + isobutyryl-coa -> flavin adenine dinucleotide reduced + 2-methylprop-2-enoyl-coa in the mitochondrion. acyl-CoA dehydrogenase (isobutyryl-CoA), mitochondrial (EC 1.3.8, 1.3.99.3), encoded by Acadsb.
- h2o + 2-methylprop-2-enoyl-coa <-> (s)-3-hydroxyisobutyryl-coa in the mitochondrion. 3-hydroxyacyl-CoA dehydratase (3-hydroxyisobutyryl-CoA) (mitochondria) (EC 4.2.1.17), encoded by Echs1 or (Hadha and Hadhb) or Ehhadh.
- h2o + (s)-3-hydroxyisobutyryl-coa -> coenzyme a + proton + 3-hydroxy-2-methylpropanoate in the mitochondrion. 3-hydroxyisobutyryl-CoA hydrolase, mitochondrial (EC 3.1.2.4), encoded by Hibch.
- nicotinamide adenine dinucleotide + 3-hydroxy-2-methylpropanoate <-> proton + nicotinamide adenine dinucleotide - reduced + 2-methyl-3-oxopropanoate in the mitochondrion. 3-hydroxyisobutyrate dehydrogenase, mitochondrial (EC 1.1.1.31), encoded by Hibadh.
- coenzyme a + nicotinamide adenine dinucleotide + 2-methyl-3-oxopropanoate -> proton + nicotinamide adenine dinucleotide - reduced + (r)-methylmalonyl-coa(5-) in the mitochondrion. malonate-semialdehyde dehydrogenase (acetylating), mitochondrial (EC 1.2.1.18), encoded by Aldh6a1.
- (r)-methylmalonyl-coa(5-) <-> (s)-methylmalonyl-coa(5-) in the mitochondrion. methylmalonyl-CoA epimerase/racemase (EC 5.1.99.1), encoded by Mcee.
- proton + (s)-methylmalonyl-coa(5-) -> co2 + propanoyl-coa in the mitochondrion. Methylmalonyl-CoA decarboxylase, mitochondrial (EC 4.1.1.41, 4.1.1.9), encoded by Mlycd.
- coenzyme a + 2-methyl-3-acetoacetyl-coa <-> acetyl-coa + propanoyl-coa in the mitochondrion. acetyl-CoA C-acetyltransferase, mitochondrial (EC 2.3.1.16, 2.3.1.9), encoded by Acat1.
- atp c10h12n5o13p3 + bicarbonate + propanoyl-coa -> proton + adp c10h12n5o10p2 + phosphate + (s)-methylmalonyl-coa(5-) in the mitochondrion. Propionyl-CoA carboxylase, mitochondrial (EC 6.4.1.3), encoded by Pccb and Pcca.
- h2o + (s)-methylmalonyl-coa(5-) -> coenzyme a + proton + methylmalonate in the mitochondrion. (S)-Methylmalonyl-CoA hydrolase (EC 3.1.2.17), encoded by Acsf3 or Acsf2.
- h2o + nicotinamide adenine dinucleotide + 2-methyl-3-oxopropanoate <-> 2 proton + nicotinamide adenine dinucleotide - reduced + methylmalonate in the mitochondrion. (S)-Methylmalonate semialdehyde:NAD+ oxidoreductase, mitochondrial (EC 1.2.1.3), encoded by Aldh7a1 or Aldh2 or LOC100757658 or Aldh9a1 or Aldh1b1.
- (r)-methylmalonyl-coa(5-) <-> succinyl-coa in the mitochondrion. methylmalonyl-CoA mutase (EC 5.4.99.2), encoded by Mmut.
- succinyl-coa + acetoacetate <-> succinate + acetoacetyl-coa in the mitochondrion. 3-oxoacid CoA-transferase (EC 2.8.3.5), encoded by Oxct1 or LOC100771204 or LOC100772647 or LOC113833845.
- h2o + 2-methylprop-2-enoyl-coa -> 3-hydroxyisobutyryl coenzyme a in the mitochondrion. (S)-3-Hydroxyisobutyryl Coenzyme A Hydro-Lyase Valine, Leucine And Isoleucine Degradation, encoded by Hadha and Ehhadh and Echs1.
- ubiquinone-10 + isobutyryl-coa -> ubiquinol-10 + 2-methylprop-2-enoyl-coa in the mitochondrion. 2-Methylpropanoyl Coenzyme A:Oxygen 2, 3-Oxidoreductase Valine, Leucine And Isoleucine Degradation, encoded by Acads.
- dihydrolipoamide c8h17nos2 + isobutyryl-coa <-> coenzyme a + s-(2-methylpropanoyl)-dihydrolipoamide in the mitochondrion. RE3326, encoded by Bckdhb.
- coenzyme a + s-(2-methylpropanoyl)-dihydrolipoamide -> dihydrolipoamide c8h17nos2 + isobutyryl-coa in the mitochondrion. Dihydrolipoyllysine-residue (2-methylpropanoyl)transferase, Isovaleryl-CoA forming (EC 2.3.1.168), encoded by LOC100759869.
- coenzyme a + nicotinamide adenine dinucleotide + (s)-3-methyl-2-oxopentanoate -> nicotinamide adenine dinucleotide - reduced + co2 + 2-methylbutanoyl-coa in the mitochondrion. 2-oxoisovalerate dehydrogenase (acylating; 3-methyl-2-oxopentanoate), mitochondrial (EC 1.2.1, 1.2.1.25), encoded by (LOC100759869 and Bckdhb and Bckdha and Dld) or (Bckdha and Bckdhb and LOC100759869 and LOC100774281).
- flavin adenine dinucleotide oxidized + 2-methylbutanoyl-coa -> flavin adenine dinucleotide reduced + trans-2-methylbut-2-enoyl-coa in the mitochondrion. acyl-CoA dehydrogenase (2-methylbutanoyl-CoA), mitochondrial (EC 1.3.99.3), encoded by Acadsb.
- h2o + trans-2-methylbut-2-enoyl-coa <-> (s)-3-hydroxy-2-methylbutyryl-coa in the mitochondrion. 2-Methylprop-2-enoyl-CoA (2-Methylbut-2-enoyl-CoA), mitochondrial (EC 4.2.1.17), encoded by Echs1 or (Hadha and Hadhb) or Ehhadh.
- nicotinamide adenine dinucleotide + (s)-3-hydroxy-2-methylbutyryl-coa <-> proton + nicotinamide adenine dinucleotide - reduced + 2-methyl-3-acetoacetyl-coa in the mitochondrion. 3-hydroxyacyl-CoA dehydrogenase (2-Methylacetoacetyl-CoA), mitochondrial (EC 1.1.1.178, 1.1.1.35), encoded by Hsd17b10 or Ehhadh or Hadh.
- ubiquinone-10 + 2-methylbutanoyl-coa <-> ubiquinol-10 + trans-2-methylbut-2-enoyl-coa in the mitochondrion. (S)-2-Methylbutanoyl Coenzyme A:Acceptor 2, 3-Oxidoreductase Valine, Leucine And Isoleucine Degradation, encoded by (Acadm and Acadsb) or (Acadsb and Acads).

Genes: LOC100759869, Hibch, Acat1, Acadsb, Ivd, Echs1, Hadha, Hadhb, Ehhadh, Hsd17b10, Hadh, Hibadh, Bcat1, Mccc1, Mccc2, Auh, Mlycd, Mcee, Mmut, Aldh6a1, Oxct1, LOC100771204, LOC100772647, LOC113833845, Bckdhb, Bckdha, Dld, LOC100774281, Pccb, Pcca, Acads, Acsf3, Acsf2, Acadm, Aldh7a1, Aldh2, LOC100757658, Aldh9a1, Aldh1b1

Subsystem: VALINE, LEUCINE, AND ISOLEUCINE METABOLISM